One subsystem of Path2Models BMID000000140874, a genome-scale metabolic model of Streptococcus pyogenes serotype M49 (strain NZ131): 10 reactions and 9 genes.
The model assigns no subsystems; reactions are grouped by the KEGG pathway of their KEGG reaction, so a group may be only a fragment of its pathway. Arrows are two-way because the pipeline did not curate directions.

1. 4-Nitrophenyl phosphate phosphohydrolase, EC 3.1.3.1, 3.1.3.2, 3.1.3.41
   H2O + 4-nitrophenyl phosphate ⇌ H(+) + 4-nitrophenolate + phosphate  (intracellular)
   Genes: Spy49_0866 or Spy49_0821

2. Benzoyl phosphate phosphohydrolase, EC 3.6.1.7
   H2O + Benzoyl phosphate ⇌ 2 H(+) + benzoate + phosphate  (intracellular)
   Genes: Spy49_0292c

3. Acylamide aminohydrolase, EC 3.5.1.13, 3.5.1.4, 3.5.5.1
   H2O + benzamide ⇌ NH4(+) + benzoate  (intracellular)
   Genes: Spy49_0714

4. 3-hydroxy-5-oxohexanoyl-CoA:acetate CoA-transferase, EC 2.8.3.-, 2.8.3.8
   acetate + 3-hydroxy-5- oxohexanoyl-CoA ⇌ acetyl-CoA(4-) + 3-hydroxy-5-oxohexanoate  (intracellular)
   Genes: Spy49_0124 or Spy49_1269 or Spy49_1270 or MetaCyc_GC4Q_342_MONOMER

5. R07831, EC 3.7.1.-
   H2O + Dihydrophloroglucinol ⇌ H(+) + 3-hydroxy-5-oxohexanoate  (intracellular)

6. R07833, EC 2.3.1.-
   CoA + 3-hydroxy-5- oxohexanoyl-CoA ⇌ acetyl-CoA(4-) + (S)-3-hydroxybutanoyl-CoA(4-)  (intracellular)

7. (S)-3-Hydroxybutanoyl-CoA hydro-lyase, EC 4.2.1.-, 4.2.1.116, 4.2.1.17, 4.2.1.55
   H2O + crotonoyl-CoA(4-) ⇌ (S)-3-hydroxybutanoyl-CoA(4-)  (intracellular)
   Genes: MetaCyc_GC4Q_1544_MONOMER

8. Gallate carboxy-lyase, EC 4.1.1.59
   H(+) + gallate ⇌ CO(2) + pyrogallol  (intracellular)

9. 1,2,3,5-Tetrahydroxybenzene:1,2,3-trihydroxybenzene hydroxytransferase, EC 1.97.1.2
   pyrogallol + 1,2,3,5-tetrahydroxybenzene ⇌ phloroglucinol + 1,2,3,5-tetrahydroxybenzene  (intracellular)

10. dihydrophloroglucinol:NADP+ oxidoreductase, EC 1.3.1.57
   H(+) + phloroglucinol + NADPH ⇌ Dihydrophloroglucinol + NADP(+)  (intracellular)

Subsystem: Aminobenzoate degradation